KBase model GCF_000184345.1: One carbon pool by folate
Organism: Winmispira thermophila DSM 6578
6 reactions and 3 genes.
The model file names no subsystems; reactions are grouped by the subsystem or pathway that their identifiers have in BiGG, VMH, KEGG or MetaCyc, so a group may be only a fragment of its pathway.

reaction | equation | compartment | EC | gene rule | PMID
5-methyltetrahydrofolate:NADP+ oxidoreductase | NADP + 5-Methyltetrahydrofolate <=> NADPH + H+ + 5-10-Methylenetetrahydrofolate | cytosol | 1.5.1.20 | SPITH_RS11235 | -
5,10-methylenetetrahydrofolate:NADP+ oxidoreductase | NADP + 5-10-Methylenetetrahydrofolate <=> NADPH + 5-10-Methenyltetrahydrofolate | cytosol | 1.5.1.5 | SPITH_RS05175 | -
5,10-Methenyltetrahydrofolate 5-hydrolase(decyclizing) | H2O + 5-10-Methenyltetrahydrofolate <=> H+ + 10-Formyltetrahydrofolate | cytosol | 3.5.4.9 | SPITH_RS05175 | -
5-methyltetrahydrofolate:NAD+ oxidoreductase | NAD + 5-Methyltetrahydrofolate <=> NADH + H+ + 5-10-Methylenetetrahydrofolate | cytosol | 1.5.1.20 | SPITH_RS11235 | -
5-Formyltetrahydrofolate cyclo-ligase (ADP-forming) | ATP + 5-Formyltetrahydrofolate => ADP + Phosphate + 5-10-Methenyltetrahydrofolate | cytosol | 6.3.3.2 | SPITH_RS01045 | -
5,6,7,8-Tetrahydrofolate:NADP+ oxidoreductase | NADPH + H+ + Dihydrofolate => NADP + Tetrahydrofolate | cytosol | 1.5.1.3 | - | -